One subsystem of AGORA2 Escherichia coli 536, a genome-scale metabolic model of Escherichia coli 536, version 2.01: 16 reactions and 22 genes.

1. ATP:2-deoxy-5-hydroxymethylcytidine-5-diphosphate phosphotransferase
   2-Deoxy-5-hydroxymethylcytidine-5-diphosphate + ATP ⇌ 2-Deoxy-5-hydroxymethylcytidine-5-triphosphate + ADP  (cytosol)
   Genes: WP_000963841.1

2. Cytosine Deaminase, EC 3.5.4.1
   cytosine + H2O + H+ → Ammonium + uracil  (cytosol)
   Genes: WP_001298549.1 or ECP_RS02055

3. Pyrimidine-Nucleoside Phosphorylase (Uracil), EC 2.4.2.2, 2.4.2.3
   phosphate + Uridine ⇌ alpha-D-Ribose 1-phosphate + uracil  (cytosol)
   Genes: WP_000045178.1 or ECP_RS20545

4. dCTP aminohydrolase (dUMP-forming)
   dCTP + 2 H2O → dUMP + Ammonium + Diphosphate  (cytosol)
   Genes: WP_000553553.1 or ECP_RS11110

5. 5-Nucleotidase (dUMP), EC 3.1.3.5, 3.1.3.89
   dUMP + H2O → Deoxyuridine + phosphate  (cytosol)
   Genes: (ECP_RS21150 or ECP_RS21140 or ECP_RS21135 or ECP_RS02700) or ECP_RS13935

6. Dihydropyrimidinase (5, 6-Dihydrouracil), EC 3.5.2.2
   5,6-dihydrouracil + H2O → N-carbamoyl-beta-alaninate + H+  (cytosol)
   Genes: ECP_RS22400 or ECP_RS10070

7. Dihydropyrimidinase (Dihydrothymine), EC 3.5.2.2
   5,6-dihydrothymine + H2O → 3-Ureidoisobutyrate + H+  (cytosol)
   Genes: ECP_RS10070 or ECP_RS22400

8. DUTP Diphosphatase, EC 3.6.1.-, 3.6.1.23, 3.6.1.9
   dUTP + H2O → dUMP + H+ + Diphosphate  (cytosol)
   Genes: (ECP_RS19040 or WP_000976070.1) or (WP_001305111.1 or WP_000892317.1 or ECP_RS16060)

9. 5-Methylcytosine aminohydrolase, EC 3.5.4.1
   5-Methylcytosine + H2O + H+ → Ammonium + Thymine  (cytosol)
   Genes: WP_001298549.1 or ECP_RS02055

10. Thymidine Phosphorylase, EC 2.4.2.2, 2.4.2.4
   phosphate + Thymidine ⇌ 2-Deoxy-D-ribose 1-phosphate + Thymine  (cytosol)
   Genes: WP_000477849.1 or ECP_RS23940

11. 5-Nucleotidase (UMP), EC 3.1.3.5
   H2O + UMP → phosphate + Uridine  (cytosol)
   Genes: ECP_RS02700 or ECP_RS21135 or ECP_RS21140 or ECP_RS21150

12. 5-Nucleotidase (dCMP), EC 3.1.3.5, 3.1.3.89
   dCMP + H2O → Deoxycytidine + phosphate  (cytosol)
   Genes: ECP_RS21150 or ECP_RS21140 or ECP_RS21135 or ECP_RS02700

13. Deoxycytidine Deaminase, EC 3.5.4.5
   Deoxycytidine + H2O + H+ → Deoxyuridine + Ammonium  (cytosol)
   Genes: (WP_000553553.1 or ECP_RS11110) or ECP_RS02935

14. 5-Nucleotidase (CMP), EC 3.1.3.5, 3.1.3.91
   CMP + H2O → Cytidine + phosphate  (cytosol)
   Genes: ECP_RS21135 or ECP_RS02700 or ECP_RS21150 or ECP_RS21140

15. Cytidine Deaminase, EC 3.5.4.5
   Cytidine + H2O + H+ → Ammonium + Uridine  (cytosol)
   Genes: (WP_000553553.1 or ECP_RS11110) or ECP_RS02935

16. 5-Nucleotidase (dTMP), EC 3.1.3.35, 3.1.3.5, 3.1.3.89
   dTMP + H2O → phosphate + Thymidine  (cytosol)
   Genes: ECP_RS21150 or ECP_RS21140 or ECP_RS21135 or ECP_RS02700

Genes: WP_000963841.1, WP_001298549.1, ECP_RS02055, WP_000553553.1, ECP_RS11110, ECP_RS02935, ECP_RS22400, ECP_RS10070, ECP_RS19040, WP_000976070.1, WP_001305111.1, WP_000892317.1, ECP_RS16060, ECP_RS21150, ECP_RS21140, ECP_RS21135, ECP_RS02700, ECP_RS13935, WP_000045178.1, ECP_RS20545, WP_000477849.1, ECP_RS23940

Subsystem: Pyrimidine catabolism